One subsystem of Generated by homology with MetaCyc database (JunGeng/Microbiota-D3), a genome-scale metabolic model of Veillonella parvula DSM 2008: 3 reactions and 4 genes.

reaction | equation | compartment | EC | gene rule | PMID
phosphoribosylaminemdashglycine ligase;phosphoribosylglycinamidine synthetase;phosphoribosylglycinamide ligase | 5-phospho-beta-D-ribosylamine + ATP + glycine => N1-(5-phospho-beta-D-ribosyl)glycinamide + ADP + H+ + phosphate | system | 6.3.4.13 | purN or purD | -
phosphoribosylformylglycinamidine cyclo-ligase;phosphoribosylformylglycinamide cyclo-ligase;phosphoribosylaminoimidazole synthetase | 2-(formamido)-N1-(5-phospho-beta-D-ribosyl)acetamidine + ATP => 5-amino-1-(5-phospho-beta-D-ribosyl)imidazole + ADP + H+ + phosphate | system | 6.3.3.1 | purM or purN | -
amidophosphoribosyltransferase;phosphoribosylpyrophosphate amidotransferase | 5-phospho-beta-D-ribosylamine + L-glutamate + diphosphate <=> L-glutamine + 5-phospho-alpha-D-ribose 1-diphosphate + H2O | system | 2.4.2.14 | purF | -

Genes: purN, purD, purM, purF

Subsystem: 5-aminoimidazole ribonucleotide biosynthesis II